One subsystem of Th1_SpecificModel_matlab (HelikarLab/COMO), a genome-scale metabolic model of Homo sapiens: 10 reactions and 14 genes.

1. Formation of Methyl-Histidine, EC 2.1.1.-
   S-Adenosyl-L-Methionine + L-Histidine <-> 3-Methylhistidine + S-Adenosyl-L-Homocysteine + Proton  (cytoplasm)
   Note: smiley solution for gap filling. One proton added to product side for mass and charge balancing.

2. HISD, EC 4.3.1.3
   L-Histidine -> Ammonium + Urocanate  (cytoplasm)
   Genes: HAL

3. Urocanase, EC 4.2.1.49
   Water + Urocanate -> 4-Imidazolone-5-Propanoate  (cytoplasm)
   Genes: UROC1

4. Imidazolonepropionase, EC 3.5.2, 3.5.2.7
   4-Imidazolone-5-Propanoate + Water -> N-Formimidoyl-L-Glutamate + Proton  (cytoplasm)
   Genes: AMDHD1

5. Formimidoyltransferase cyclodeaminase, EC 2.1.2.5
   N-Formimidoyl-L-Glutamate + Proton + 5,6,7,8-Tetrahydrofolate -> 5-Formiminotetrahydrofolate + L-Glutamate  (cytoplasm)
   Genes: FTCD

6. Formation of Homocarnosine, EC 6.3.2.11
   4-Aminobutanoate + Adenosine Triphosphate + L-Histidine -> Adenosine Monophosphate + Proton + Homocarnosine + Diphosphate  (cytoplasm)
   Note: smiley solution for gap filling. One proton added to product side for mass and charge balancing.

7. Imidazole acetaldeyde dehydrogenase, EC 1.2.1.3
   Water + Imidazole-4-Acetaldehyde + Nicotinamide Adenine Dinucleotide -> 2 Proton + Imidazol-4-Ylacetate + Nicotinamide Adenine Dinucleotide - Reduced  (cytoplasm)
   Genes: ALDH1A1 or ALDH1A2 or ALDH3A2 or ALDH9A1 or ALDH7A1
   Note: SAB 2 H's on RHS are there to balance--not certain. enzymatic assay shows substrate used by aldehyde dehydrogenase in human liver

8. 3-Methylimidazole acetaldehyde:NAD+ oxidoreductase, EC 1.2.1.5
   1-Methylimidazole-4-Acetaldehyde + Water + Nicotinamide Adenine Dinucleotide -> 3-Methylimidazoleacetic Acid + 2 Proton + Nicotinamide Adenine Dinucleotide - Reduced  (cytoplasm)
   Genes: ALDH3A1 or ALDH3B1 or MAOB or ALDH3B2 or ALDH1A3
   Note: SAB added 2 h to balance--not certain

9. RE3629, EC 3.1.2.2
   S-[2-Carboxy-1-(1 H-Imidazol-4-Yl)Ethyl]-L-Cysteine + Acetyl Coenzyme A -> N-Acetyl-S-[2-Carboxy-1-(1 H-Imidazol-4-Yl)Ethyl]-L-Cysteine + Coenzyme A + Proton  (cytoplasm)

10. RE3630C, EC 3.1.2.2
   N-Acetyl-S-[2-Carboxy-1-(1 H-Imidazol-4-Yl)Ethyl]-L-Cysteine + Water <-> S-[2-Carboxy-1-(1 H-Imidazol-4-Yl)Ethyl]-L-Cysteine + Acetate  (cytoplasm)

Subsystem: Histidine metabolism